KB1 (AGStecher/OMM12-Resource): curcuminoid biosynthesis
Organism: Enterococcus faecalis
3 reactions and 2 genes.

reaction | equation | compartment | EC | gene rule | PMID
S-Adenosyl-L-methionine:caffeoyl-CoA 3-O-methyltransferase | S-Adenosyl-L-methionine + Caffeoyl-CoA ⇌ H+ + S-Adenosyl-homocysteine + Feruloyl-CoA | cytosol | 2.1.1.104 | QQR11178_1 | -
S-adenosyl-L-methionine:caffeoyl-CoA 3-O-methyltransferase | S-Adenosyl-L-methionine + 5-Hydroxyferuloyl-CoA ⇌ 2 H+ + S-Adenosyl-homocysteine + Sinapoyl-CoA | cytosol | 2.1.1.104 | QQR11178_1 | -
Ferulate:CoA ligase (AMP-forming) | ATP + CoA + Ferulate → PPi + H+ + AMP + Feruloyl-CoA | cytosol | 6.2.1.34 | QQR13478_1 | -